AGORA2 Staphylococcus aureus M0102: Pyrimidine synthesis
Organism: Staphylococcus aureus M0102
23 reactions and 14 genes.

reaction | equation | compartment | EC | gene rule | PMID
Carbamoyl-Phosphate Synthase (Glutamine-Hydrolysing) | 2 ATP + L-glutamine + H2O + Bicarbonate => 2 ADP + Carbamoyl phosphate + L-glutamate + 2 H+ + phosphate | cytosol | 6.3.5.5 | 1157010.3.1039_4.peg or 1157010.3.1040_1.peg | -
aspartate carbamoyltransferase | L-aspartate + Carbamoyl phosphate => N-Carbamoyl-L-aspartate + H+ + phosphate | cytosol | 2.1.3.2 | 1157010.3.1037_5.peg | -
Dihydroorotase | (S)-dihydroorotate + H2O <=> N-Carbamoyl-L-aspartate + H+ | cytosol | 3.5.2.3 | 1157010.3.1038_6.peg | -
CTP Synthase (Glutamine) | ATP + L-glutamine + H2O + UTP => ADP + CTP + L-glutamate + 2 H+ + phosphate | cytosol | 6.3.4.2 | 1157010.3.1942_19.peg | -
dihydoorotic acid dehydrogenase (quinone8) | (S)-dihydroorotate + Ubiquinone-8 => Orotate + Ubiquinol-8 | cytosol | 1.3.5.2 | 1157010.3.2399_12.peg | -
Orotidine-5-phosphate pyrophosphate phosphoribosyltransferase | Orotate + 5-Phospho-alpha-D-ribose 1-diphosphate => Orotidine 5-phosphate + Diphosphate | cytosol | 2.4.2.10 | 1157010.3.1042_13.peg | -
Orotidine-5-Phosphate Decarboxylase | H+ + Orotidine 5-phosphate => CO2 + UMP | cytosol | 4.1.1.23 | 1157010.3.1041_14.peg | -
dihydroorotic acid (menaquinone-8) | (S)-dihydroorotate + Menaquinone 8 => Menaquinol 8 + Orotate | cytosol | 1.3.5.2 | 1157010.3.2399_12.peg | -
Uridine Kinase (ATP:Uridine) | ATP + Uridine => ADP + H+ + UMP | cytosol | 2.7.1.213, 2.7.1.48 | SWO_RS11235 | -
cytidine kinase (dCTP:Cytidine) | Cytidine + dCTP => CMP + dCDP + H+ | cytosol | 2.7.1.48 | SWO_RS11235 | -
cytidine kinase (dUTP:Cytidine) | Cytidine + dUTP => CMP + dUDP + H+ | cytosol | 2.7.1.48 | SWO_RS11235 | -
cytidine kinase (dATP:Cytidine) | Cytidine + dATP => CMP + dADP + H+ | cytosol | 2.7.1.48 | SWO_RS11235 | -
cytidine kinase (dGTP:Cytidine) | Cytidine + dGTP => CMP + dGDP + H+ | cytosol | 2.7.1.48 | SWO_RS11235 | -
cytidine kinase (dTTP:Cytidine) | Cytidine + dTTP => CMP + dTDP + H+ | cytosol | 2.7.1.48 | SWO_RS11235 | -
uridine kinase (GTP:Uridine) | GTP + Uridine => GDP + H+ + UMP | cytosol | 2.7.1.48 | SWO_RS11235 | -
uridine kinase (ITP:Uridine) | ITP(3-) + Uridine => H+ + IDP(3-) + UMP | cytosol | 2.7.1.48 | SWO_RS11235 | -
uridine kinase (UTP:Uridine) | Uridine + UTP => H+ + UDP + UMP | cytosol | 2.7.1.48 | SWO_RS11235 | -
uridine kinase (dCTP:Uridine) | dCTP + Uridine => dCDP + H+ + UMP | cytosol | 2.7.1.48 | SWO_RS11235 | -
uridine kinase (dUTP:Uridine) | dUTP + Uridine => dUDP + H+ + UMP | cytosol | 2.7.1.48 | SWO_RS11235 | -
uridine kinase (dATP:Uridine) | dATP + Uridine => dADP + H+ + UMP | cytosol | 2.7.1.48 | SWO_RS11235 | -
uridine kinase (dGTP:Uridine) | dGTP + Uridine => dGDP + H+ + UMP | cytosol | 2.7.1.48 | SWO_RS11235 | -
uridine kinase (dTTP:Uridine) | dTTP + Uridine => dTDP + H+ + UMP | cytosol | 2.7.1.48 | SWO_RS11235 | -
yUMP synthetase | alpha-D-Ribose 5-phosphate + uracil <=> H2O + Pseudouridine 5-phosphate | cytosol | 4.2.1.70 | (SWO_RS09580 and SWO_RS14290) or (unknown gene and SWO_RS09210 and SWO_RS10660 and unknown genes and SWO_RS11915) | -